Apolipoprotein A-IV precursor (gene APOA4, UniProt P06727, HMDBP02093, locus 11q23); also called Apo-AIV, ApoA-IV (part 30 of 36)

Organism: Homo sapiens

Associated metabolites:
TG(20:3n6/22:2(13Z,16Z)/18:4(6Z,9Z,12Z,15Z)) (PMID 22207575); TG(20:3n6/22:2(13Z,16Z)/20:4(8Z,11Z,14Z,17Z)) (PMID 22207575); TG(20:3n6/22:2(13Z,16Z)/20:5(5Z,8Z,11Z,14Z,17Z)) (PMID 22207575); TG(20:3n6/22:2(13Z,16Z)/22:5(7Z,10Z,13Z,16Z,19Z)) (PMID 22207575); TG(20:3n6/22:2(13Z,16Z)/22:6(4Z,7Z,10Z,13Z,16Z,19Z)) (PMID 22207575); TG(20:3n6/22:2(13Z,16Z)/O-18:0) (PMID 22207575); TG(20:3n6/22:4(7Z,10Z,13Z,16Z)/20:3n6) (PMID 22207575); TG(20:3n6/22:4(7Z,10Z,13Z,16Z)/20:4(5Z,8Z,11Z,14Z)) (PMID 22207575); TG(20:3n6/22:4(7Z,10Z,13Z,16Z)/22:2(13Z,16Z)) (PMID 22207575); TG(20:3n6/22:4(7Z,10Z,13Z,16Z)/22:4(7Z,10Z,13Z,16Z)) (PMID 22207575); TG(20:3n6/22:4(7Z,10Z,13Z,16Z)/22:5(4Z,7Z,10Z,13Z,16Z)) (PMID 22207575); TG(20:3n6/22:4(7Z,10Z,13Z,16Z)/18:3(9Z,12Z,15Z)) (PMID 22207575); TG(20:3n6/22:4(7Z,10Z,13Z,16Z)/18:4(6Z,9Z,12Z,15Z)) (PMID 22207575); TG(20:3n6/22:4(7Z,10Z,13Z,16Z)/20:4(8Z,11Z,14Z,17Z)) (PMID 22207575); TG(20:3n6/22:4(7Z,10Z,13Z,16Z)/20:5(5Z,8Z,11Z,14Z,17Z)) (PMID 22207575); TG(20:3n6/22:4(7Z,10Z,13Z,16Z)/22:5(7Z,10Z,13Z,16Z,19Z)) (PMID 22207575); TG(20:3n6/22:4(7Z,10Z,13Z,16Z)/22:6(4Z,7Z,10Z,13Z,16Z,19Z)) (PMID 22207575); TG(20:3n6/22:4(7Z,10Z,13Z,16Z)/O-18:0) (PMID 22207575); TG(20:3n6/22:5(4Z,7Z,10Z,13Z,16Z)/20:3n6) (PMID 22207575); TG(20:3n6/22:5(4Z,7Z,10Z,13Z,16Z)/20:4(5Z,8Z,11Z,14Z)) (PMID 22207575); TG(20:3n6/22:5(4Z,7Z,10Z,13Z,16Z)/22:2(13Z,16Z)) (PMID 22207575); TG(20:3n6/22:5(4Z,7Z,10Z,13Z,16Z)/22:4(7Z,10Z,13Z,16Z)) (PMID 22207575); TG(20:3n6/22:5(4Z,7Z,10Z,13Z,16Z)/22:5(4Z,7Z,10Z,13Z,16Z)) (PMID 22207575); TG(20:3n6/22:5(4Z,7Z,10Z,13Z,16Z)/18:3(9Z,12Z,15Z)) (PMID 22207575); TG(20:3n6/22:5(4Z,7Z,10Z,13Z,16Z)/18:4(6Z,9Z,12Z,15Z)) (PMID 22207575); TG(20:3n6/22:5(4Z,7Z,10Z,13Z,16Z)/20:4(8Z,11Z,14Z,17Z)) (PMID 22207575); TG(20:3n6/22:5(4Z,7Z,10Z,13Z,16Z)/20:5(5Z,8Z,11Z,14Z,17Z)) (PMID 22207575); TG(20:3n6/22:5(4Z,7Z,10Z,13Z,16Z)/22:5(7Z,10Z,13Z,16Z,19Z)) (PMID 22207575); TG(20:3n6/22:5(4Z,7Z,10Z,13Z,16Z)/22:6(4Z,7Z,10Z,13Z,16Z,19Z)) (PMID 22207575); TG(20:3n6/22:5(4Z,7Z,10Z,13Z,16Z)/O-18:0) (PMID 22207575); TG(20:3n6/18:3(9Z,12Z,15Z)/20:3n6) (PMID 22207575); TG(20:3n6/18:3(9Z,12Z,15Z)/20:4(5Z,8Z,11Z,14Z)) (PMID 22207575); TG(20:3n6/18:3(9Z,12Z,15Z)/22:2(13Z,16Z)) (PMID 22207575); TG(20:3n6/18:3(9Z,12Z,15Z)/22:4(7Z,10Z,13Z,16Z)) (PMID 22207575); TG(20:3n6/18:3(9Z,12Z,15Z)/22:5(4Z,7Z,10Z,13Z,16Z)) (PMID 22207575); TG(20:3n6/18:3(9Z,12Z,15Z)/18:3(9Z,12Z,15Z)) (PMID 22207575); TG(20:3n6/18:3(9Z,12Z,15Z)/18:4(6Z,9Z,12Z,15Z)) (PMID 22207575); TG(20:3n6/18:3(9Z,12Z,15Z)/20:4(8Z,11Z,14Z,17Z)) (PMID 22207575); TG(20:3n6/18:3(9Z,12Z,15Z)/20:5(5Z,8Z,11Z,14Z,17Z)) (PMID 22207575); TG(20:3n6/18:3(9Z,12Z,15Z)/22:5(7Z,10Z,13Z,16Z,19Z)) (PMID 22207575); TG(20:3n6/18:3(9Z,12Z,15Z)/22:6(4Z,7Z,10Z,13Z,16Z,19Z)) (PMID 22207575); TG(20:3n6/18:3(9Z,12Z,15Z)/O-18:0) (PMID 22207575); TG(20:3n6/18:4(6Z,9Z,12Z,15Z)/20:3n6) (PMID 22207575); TG(20:3n6/18:4(6Z,9Z,12Z,15Z)/20:4(5Z,8Z,11Z,14Z)) (PMID 22207575); TG(20:3n6/18:4(6Z,9Z,12Z,15Z)/22:2(13Z,16Z)) (PMID 22207575); TG(20:3n6/18:4(6Z,9Z,12Z,15Z)/22:4(7Z,10Z,13Z,16Z)) (PMID 22207575); TG(20:3n6/18:4(6Z,9Z,12Z,15Z)/22:5(4Z,7Z,10Z,13Z,16Z)) (PMID 22207575); TG(20:3n6/18:4(6Z,9Z,12Z,15Z)/18:3(9Z,12Z,15Z)) (PMID 22207575); TG(20:3n6/18:4(6Z,9Z,12Z,15Z)/18:4(6Z,9Z,12Z,15Z)) (PMID 22207575); TG(20:3n6/18:4(6Z,9Z,12Z,15Z)/20:4(8Z,11Z,14Z,17Z)) (PMID 22207575); TG(20:3n6/18:4(6Z,9Z,12Z,15Z)/20:5(5Z,8Z,11Z,14Z,17Z)) (PMID 22207575); TG(20:3n6/18:4(6Z,9Z,12Z,15Z)/22:5(7Z,10Z,13Z,16Z,19Z)) (PMID 22207575); TG(20:3n6/18:4(6Z,9Z,12Z,15Z)/22:6(4Z,7Z,10Z,13Z,16Z,19Z)) (PMID 22207575); TG(20:3n6/18:4(6Z,9Z,12Z,15Z)/O-18:0) (PMID 22207575); TG(20:3n6/20:4(8Z,11Z,14Z,17Z)/20:3n6) (PMID 22207575); TG(20:3n6/20:4(8Z,11Z,14Z,17Z)/20:4(5Z,8Z,11Z,14Z)) (PMID 22207575); TG(20:3n6/20:4(8Z,11Z,14Z,17Z)/22:2(13Z,16Z)) (PMID 22207575); TG(20:3n6/20:4(8Z,11Z,14Z,17Z)/22:4(7Z,10Z,13Z,16Z)) (PMID 22207575); TG(20:3n6/20:4(8Z,11Z,14Z,17Z)/22:5(4Z,7Z,10Z,13Z,16Z)) (PMID 22207575); TG(20:3n6/20:4(8Z,11Z,14Z,17Z)/18:3(9Z,12Z,15Z)) (PMID 22207575); TG(20:3n6/20:4(8Z,11Z,14Z,17Z)/18:4(6Z,9Z,12Z,15Z)) (PMID 22207575); TG(20:3n6/20:4(8Z,11Z,14Z,17Z)/20:4(8Z,11Z,14Z,17Z)) (PMID 22207575); TG(20:3n6/20:4(8Z,11Z,14Z,17Z)/20:5(5Z,8Z,11Z,14Z,17Z)) (PMID 22207575); TG(20:3n6/20:4(8Z,11Z,14Z,17Z)/22:5(7Z,10Z,13Z,16Z,19Z)) (PMID 22207575); TG(20:3n6/20:4(8Z,11Z,14Z,17Z)/22:6(4Z,7Z,10Z,13Z,16Z,19Z)) (PMID 22207575); TG(20:3n6/20:4(8Z,11Z,14Z,17Z)/O-18:0) (PMID 22207575); TG(20:3n6/20:5(5Z,8Z,11Z,14Z,17Z)/20:3n6) (PMID 22207575); TG(20:3n6/20:5(5Z,8Z,11Z,14Z,17Z)/20:4(5Z,8Z,11Z,14Z)) (PMID 22207575); TG(20:3n6/20:5(5Z,8Z,11Z,14Z,17Z)/22:2(13Z,16Z)) (PMID 22207575); TG(20:3n6/20:5(5Z,8Z,11Z,14Z,17Z)/22:4(7Z,10Z,13Z,16Z)) (PMID 22207575); TG(20:3n6/20:5(5Z,8Z,11Z,14Z,17Z)/22:5(4Z,7Z,10Z,13Z,16Z)) (PMID 22207575); TG(20:3n6/20:5(5Z,8Z,11Z,14Z,17Z)/18:3(9Z,12Z,15Z)) (PMID 22207575); TG(20:3n6/20:5(5Z,8Z,11Z,14Z,17Z)/18:4(6Z,9Z,12Z,15Z)) (PMID 22207575); TG(20:3n6/20:5(5Z,8Z,11Z,14Z,17Z)/20:4(8Z,11Z,14Z,17Z)) (PMID 22207575); TG(20:3n6/20:5(5Z,8Z,11Z,14Z,17Z)/20:5(5Z,8Z,11Z,14Z,17Z)) (PMID 22207575); TG(20:3n6/20:5(5Z,8Z,11Z,14Z,17Z)/22:5(7Z,10Z,13Z,16Z,19Z)) (PMID 22207575); TG(20:3n6/20:5(5Z,8Z,11Z,14Z,17Z)/22:6(4Z,7Z,10Z,13Z,16Z,19Z)) (PMID 22207575); TG(20:3n6/20:5(5Z,8Z,11Z,14Z,17Z)/O-18:0) (PMID 22207575); TG(20:3n6/22:5(7Z,10Z,13Z,16Z,19Z)/20:3n6) (PMID 22207575); TG(20:3n6/22:5(7Z,10Z,13Z,16Z,19Z)/20:4(5Z,8Z,11Z,14Z)) (PMID 22207575); TG(20:3n6/22:5(7Z,10Z,13Z,16Z,19Z)/22:2(13Z,16Z)) (PMID 22207575); TG(20:3n6/22:5(7Z,10Z,13Z,16Z,19Z)/22:4(7Z,10Z,13Z,16Z)) (PMID 22207575); TG(20:3n6/22:5(7Z,10Z,13Z,16Z,19Z)/22:5(4Z,7Z,10Z,13Z,16Z)) (PMID 22207575); TG(20:3n6/22:5(7Z,10Z,13Z,16Z,19Z)/18:3(9Z,12Z,15Z)) (PMID 22207575); TG(20:3n6/22:5(7Z,10Z,13Z,16Z,19Z)/18:4(6Z,9Z,12Z,15Z)) (PMID 22207575); TG(20:3n6/22:5(7Z,10Z,13Z,16Z,19Z)/20:4(8Z,11Z,14Z,17Z)) (PMID 22207575); TG(20:3n6/22:5(7Z,10Z,13Z,16Z,19Z)/20:5(5Z,8Z,11Z,14Z,17Z)) (PMID 22207575); TG(20:3n6/22:5(7Z,10Z,13Z,16Z,19Z)/22:5(7Z,10Z,13Z,16Z,19Z)) (PMID 22207575); TG(20:3n6/22:5(7Z,10Z,13Z,16Z,19Z)/22:6(4Z,7Z,10Z,13Z,16Z,19Z)) (PMID 22207575); TG(20:3n6/22:5(7Z,10Z,13Z,16Z,19Z)/O-18:0) (PMID 22207575); TG(20:3n6/22:6(4Z,7Z,10Z,13Z,16Z,19Z)/20:3n6) (PMID 22207575); TG(20:3n6/22:6(4Z,7Z,10Z,13Z,16Z,19Z)/20:4(5Z,8Z,11Z,14Z)) (PMID 22207575); TG(20:3n6/22:6(4Z,7Z,10Z,13Z,16Z,19Z)/22:2(13Z,16Z)) (PMID 22207575); TG(20:3n6/22:6(4Z,7Z,10Z,13Z,16Z,19Z)/22:4(7Z,10Z,13Z,16Z)) (PMID 22207575); TG(20:3n6/22:6(4Z,7Z,10Z,13Z,16Z,19Z)/22:5(4Z,7Z,10Z,13Z,16Z)) (PMID 22207575); TG(20:3n6/22:6(4Z,7Z,10Z,13Z,16Z,19Z)/18:3(9Z,12Z,15Z)) (PMID 22207575); TG(20:3n6/22:6(4Z,7Z,10Z,13Z,16Z,19Z)/18:4(6Z,9Z,12Z,15Z)) (PMID 22207575); TG(20:3n6/22:6(4Z,7Z,10Z,13Z,16Z,19Z)/20:4(8Z,11Z,14Z,17Z)) (PMID 22207575); TG(20:3n6/22:6(4Z,7Z,10Z,13Z,16Z,19Z)/20:5(5Z,8Z,11Z,14Z,17Z)) (PMID 22207575); TG(20:3n6/22:6(4Z,7Z,10Z,13Z,16Z,19Z)/22:5(7Z,10Z,13Z,16Z,19Z)) (PMID 22207575); TG(20:3n6/22:6(4Z,7Z,10Z,13Z,16Z,19Z)/22:6(4Z,7Z,10Z,13Z,16Z,19Z)) (PMID 22207575); TG(20:3n6/22:6(4Z,7Z,10Z,13Z,16Z,19Z)/O-18:0) (PMID 22207575); TG(20:3n6/O-18:0/20:3n6) (PMID 22207575); TG(20:3n6/O-18:0/20:4(5Z,8Z,11Z,14Z)) (PMID 22207575); TG(20:3n6/O-18:0/22:2(13Z,16Z)) (PMID 22207575); TG(20:3n6/O-18:0/22:4(7Z,10Z,13Z,16Z)) (PMID 22207575); TG(20:3n6/O-18:0/22:5(4Z,7Z,10Z,13Z,16Z)) (PMID 22207575); TG(20:3n6/O-18:0/18:3(9Z,12Z,15Z)) (PMID 22207575); TG(20:3n6/O-18:0/18:4(6Z,9Z,12Z,15Z)) (PMID 22207575); TG(20:3n6/O-18:0/20:4(8Z,11Z,14Z,17Z)) (PMID 22207575); TG(20:3n6/O-18:0/20:5(5Z,8Z,11Z,14Z,17Z)) (PMID 22207575); TG(20:3n6/O-18:0/22:5(7Z,10Z,13Z,16Z,19Z)) (PMID 22207575); TG(20:3n6/O-18:0/22:6(4Z,7Z,10Z,13Z,16Z,19Z)) (PMID 22207575); TG(20:4(5Z,8Z,11Z,14Z)/14:0/22:2(13Z,16Z)) (PMID 22207575); TG(20:4(5Z,8Z,11Z,14Z)/14:0/22:4(7Z,10Z,13Z,16Z)) (PMID 22207575); TG(20:4(5Z,8Z,11Z,14Z)/14:0/22:5(4Z,7Z,10Z,13Z,16Z)) (PMID 22207575); TG(20:4(5Z,8Z,11Z,14Z)/14:0/18:4(6Z,9Z,12Z,15Z)) (PMID 22207575); TG(20:4(5Z,8Z,11Z,14Z)/14:0/20:4(8Z,11Z,14Z,17Z)) (PMID 22207575); TG(20:4(5Z,8Z,11Z,14Z)/14:0/20:5(5Z,8Z,11Z,14Z,17Z)) (PMID 22207575); TG(20:4(5Z,8Z,11Z,14Z)/14:0/22:5(7Z,10Z,13Z,16Z,19Z)) (PMID 22207575); TG(20:4(5Z,8Z,11Z,14Z)/14:0/22:6(4Z,7Z,10Z,13Z,16Z,19Z)) (PMID 22207575); TG(20:4(5Z,8Z,11Z,14Z)/14:0/O-18:0) (PMID 22207575); TG(20:4(5Z,8Z,11Z,14Z)/15:0/20:4(5Z,8Z,11Z,14Z)) (PMID 22207575); TG(20:4(5Z,8Z,11Z,14Z)/15:0/22:2(13Z,16Z)) (PMID 22207575); TG(20:4(5Z,8Z,11Z,14Z)/15:0/22:4(7Z,10Z,13Z,16Z)) (PMID 22207575); TG(20:4(5Z,8Z,11Z,14Z)/15:0/22:5(4Z,7Z,10Z,13Z,16Z)) (PMID 22207575); TG(20:4(5Z,8Z,11Z,14Z)/15:0/18:3(9Z,12Z,15Z)) (PMID 22207575); TG(20:4(5Z,8Z,11Z,14Z)/15:0/18:4(6Z,9Z,12Z,15Z)) (PMID 22207575); TG(20:4(5Z,8Z,11Z,14Z)/15:0/20:4(8Z,11Z,14Z,17Z)) (PMID 22207575); TG(20:4(5Z,8Z,11Z,14Z)/15:0/20:5(5Z,8Z,11Z,14Z,17Z)) (PMID 22207575); TG(20:4(5Z,8Z,11Z,14Z)/15:0/22:5(7Z,10Z,13Z,16Z,19Z)) (PMID 22207575); TG(20:4(5Z,8Z,11Z,14Z)/15:0/22:6(4Z,7Z,10Z,13Z,16Z,19Z)) (PMID 22207575); TG(20:4(5Z,8Z,11Z,14Z)/15:0/O-18:0) (PMID 22207575); TG(20:4(5Z,8Z,11Z,14Z)/16:0/20:4(5Z,8Z,11Z,14Z)) (PMID 22207575); TG(20:4(5Z,8Z,11Z,14Z)/16:0/22:2(13Z,16Z)) (PMID 22207575); TG(20:4(5Z,8Z,11Z,14Z)/16:0/22:4(7Z,10Z,13Z,16Z)) (PMID 22207575); TG(20:4(5Z,8Z,11Z,14Z)/16:0/22:5(4Z,7Z,10Z,13Z,16Z)) (PMID 22207575); TG(20:4(5Z,8Z,11Z,14Z)/16:0/18:4(6Z,9Z,12Z,15Z)) (PMID 22207575); TG(20:4(5Z,8Z,11Z,14Z)/16:0/20:4(8Z,11Z,14Z,17Z)) (PMID 22207575); TG(20:4(5Z,8Z,11Z,14Z)/16:0/20:5(5Z,8Z,11Z,14Z,17Z)) (PMID 22207575); TG(20:4(5Z,8Z,11Z,14Z)/16:0/22:5(7Z,10Z,13Z,16Z,19Z)) (PMID 22207575); TG(20:4(5Z,8Z,11Z,14Z)/16:0/O-18:0) (PMID 22207575); TG(20:4(5Z,8Z,11Z,14Z)/18:0/20:4(5Z,8Z,11Z,14Z)) (PMID 22207575); TG(20:4(5Z,8Z,11Z,14Z)/18:0/22:2(13Z,16Z)) (PMID 22207575); TG(20:4(5Z,8Z,11Z,14Z)/18:0/22:4(7Z,10Z,13Z,16Z)) (PMID 22207575); TG(20:4(5Z,8Z,11Z,14Z)/18:0/22:5(4Z,7Z,10Z,13Z,16Z)) (PMID 22207575); TG(20:4(5Z,8Z,11Z,14Z)/18:0/18:4(6Z,9Z,12Z,15Z)) (PMID 22207575); TG(20:4(5Z,8Z,11Z,14Z)/18:0/20:4(8Z,11Z,14Z,17Z)) (PMID 22207575); TG(20:4(5Z,8Z,11Z,14Z)/18:0/20:5(5Z,8Z,11Z,14Z,17Z)) (PMID 22207575); TG(20:4(5Z,8Z,11Z,14Z)/18:0/22:5(7Z,10Z,13Z,16Z,19Z)) (PMID 22207575); TG(20:4(5Z,8Z,11Z,14Z)/18:0/22:6(4Z,7Z,10Z,13Z,16Z,19Z)) (PMID 22207575); TG(20:4(5Z,8Z,11Z,14Z)/18:0/O-18:0) (PMID 22207575); TG(20:4(5Z,8Z,11Z,14Z)/20:0/20:4(5Z,8Z,11Z,14Z)) (PMID 22207575); TG(20:4(5Z,8Z,11Z,14Z)/20:0/22:2(13Z,16Z)) (PMID 22207575); TG(20:4(5Z,8Z,11Z,14Z)/20:0/22:4(7Z,10Z,13Z,16Z)) (PMID 22207575); TG(20:4(5Z,8Z,11Z,14Z)/20:0/22:5(4Z,7Z,10Z,13Z,16Z)) (PMID 22207575); TG(20:4(5Z,8Z,11Z,14Z)/20:0/18:3(9Z,12Z,15Z)) (PMID 22207575); TG(20:4(5Z,8Z,11Z,14Z)/20:0/18:4(6Z,9Z,12Z,15Z)) (PMID 22207575); TG(20:4(5Z,8Z,11Z,14Z)/20:0/20:4(8Z,11Z,14Z,17Z)) (PMID 22207575); TG(20:4(5Z,8Z,11Z,14Z)/20:0/20:5(5Z,8Z,11Z,14Z,17Z)) (PMID 22207575); TG(20:4(5Z,8Z,11Z,14Z)/20:0/22:5(7Z,10Z,13Z,16Z,19Z)) (PMID 22207575); TG(20:4(5Z,8Z,11Z,14Z)/20:0/22:6(4Z,7Z,10Z,13Z,16Z,19Z)) (PMID 22207575); TG(20:4(5Z,8Z,11Z,14Z)/20:0/O-18:0) (PMID 22207575); TG(20:4(5Z,8Z,11Z,14Z)/22:0/20:4(5Z,8Z,11Z,14Z)) (PMID 22207575); TG(20:4(5Z,8Z,11Z,14Z)/22:0/22:2(13Z,16Z)) (PMID 22207575); TG(20:4(5Z,8Z,11Z,14Z)/22:0/22:4(7Z,10Z,13Z,16Z)) (PMID 22207575); TG(20:4(5Z,8Z,11Z,14Z)/22:0/22:5(4Z,7Z,10Z,13Z,16Z)) (PMID 22207575); TG(20:4(5Z,8Z,11Z,14Z)/22:0/18:3(9Z,12Z,15Z)) (PMID 22207575); TG(20:4(5Z,8Z,11Z,14Z)/22:0/18:4(6Z,9Z,12Z,15Z)) (PMID 22207575); TG(20:4(5Z,8Z,11Z,14Z)/22:0/20:4(8Z,11Z,14Z,17Z)) (PMID 22207575); TG(20:4(5Z,8Z,11Z,14Z)/22:0/20:5(5Z,8Z,11Z,14Z,17Z)) (PMID 22207575); TG(20:4(5Z,8Z,11Z,14Z)/22:0/22:5(7Z,10Z,13Z,16Z,19Z)) (PMID 22207575); TG(20:4(5Z,8Z,11Z,14Z)/22:0/22:6(4Z,7Z,10Z,13Z,16Z,19Z)) (PMID 22207575); TG(20:4(5Z,8Z,11Z,14Z)/22:0/O-18:0) (PMID 22207575); TG(20:4(5Z,8Z,11Z,14Z)/24:0/20:4(5Z,8Z,11Z,14Z)) (PMID 22207575); TG(20:4(5Z,8Z,11Z,14Z)/24:0/22:2(13Z,16Z)) (PMID 22207575); TG(20:4(5Z,8Z,11Z,14Z)/24:0/22:4(7Z,10Z,13Z,16Z)) (PMID 22207575); TG(20:4(5Z,8Z,11Z,14Z)/24:0/22:5(4Z,7Z,10Z,13Z,16Z)) (PMID 22207575); TG(20:4(5Z,8Z,11Z,14Z)/24:0/18:3(9Z,12Z,15Z)) (PMID 22207575); TG(20:4(5Z,8Z,11Z,14Z)/24:0/18:4(6Z,9Z,12Z,15Z)) (PMID 22207575); TG(20:4(5Z,8Z,11Z,14Z)/24:0/20:4(8Z,11Z,14Z,17Z)) (PMID 22207575); TG(20:4(5Z,8Z,11Z,14Z)/24:0/20:5(5Z,8Z,11Z,14Z,17Z)) (PMID 22207575); TG(20:4(5Z,8Z,11Z,14Z)/24:0/22:5(7Z,10Z,13Z,16Z,19Z)) (PMID 22207575); TG(20:4(5Z,8Z,11Z,14Z)/24:0/22:6(4Z,7Z,10Z,13Z,16Z,19Z)) (PMID 22207575); TG(20:4(5Z,8Z,11Z,14Z)/24:0/O-18:0) (PMID 22207575); TG(20:4(5Z,8Z,11Z,14Z)/14:1(9Z)/20:4(5Z,8Z,11Z,14Z)) (PMID 22207575); TG(20:4(5Z,8Z,11Z,14Z)/14:1(9Z)/22:2(13Z,16Z)) (PMID 22207575); TG(20:4(5Z,8Z,11Z,14Z)/14:1(9Z)/22:4(7Z,10Z,13Z,16Z)) (PMID 22207575); TG(20:4(5Z,8Z,11Z,14Z)/14:1(9Z)/22:5(4Z,7Z,10Z,13Z,16Z)) (PMID 22207575); TG(20:4(5Z,8Z,11Z,14Z)/14:1(9Z)/18:3(9Z,12Z,15Z)) (PMID 22207575); TG(20:4(5Z,8Z,11Z,14Z)/14:1(9Z)/18:4(6Z,9Z,12Z,15Z)) (PMID 22207575); TG(20:4(5Z,8Z,11Z,14Z)/14:1(9Z)/20:4(8Z,11Z,14Z,17Z)) (PMID 22207575); TG(20:4(5Z,8Z,11Z,14Z)/14:1(9Z)/20:5(5Z,8Z,11Z,14Z,17Z)) (PMID 22207575); TG(20:4(5Z,8Z,11Z,14Z)/14:1(9Z)/22:5(7Z,10Z,13Z,16Z,19Z)) (PMID 22207575); TG(20:4(5Z,8Z,11Z,14Z)/14:1(9Z)/22:6(4Z,7Z,10Z,13Z,16Z,19Z)) (PMID 22207575); TG(20:4(5Z,8Z,11Z,14Z)/14:1(9Z)/O-18:0) (PMID 22207575); TG(20:4(5Z,8Z,11Z,14Z)/16:1(9Z)/20:4(5Z,8Z,11Z,14Z)) (PMID 22207575); TG(20:4(5Z,8Z,11Z,14Z)/16:1(9Z)/22:2(13Z,16Z)) (PMID 22207575); TG(20:4(5Z,8Z,11Z,14Z)/16:1(9Z)/22:4(7Z,10Z,13Z,16Z)) (PMID 22207575); TG(20:4(5Z,8Z,11Z,14Z)/16:1(9Z)/22:5(4Z,7Z,10Z,13Z,16Z)) (PMID 22207575); TG(20:4(5Z,8Z,11Z,14Z)/16:1(9Z)/18:3(9Z,12Z,15Z)) (PMID 22207575); TG(20:4(5Z,8Z,11Z,14Z)/16:1(9Z)/18:4(6Z,9Z,12Z,15Z)) (PMID 22207575); TG(20:4(5Z,8Z,11Z,14Z)/16:1(9Z)/20:4(8Z,11Z,14Z,17Z)) (PMID 22207575); TG(20:4(5Z,8Z,11Z,14Z)/16:1(9Z)/20:5(5Z,8Z,11Z,14Z,17Z)) (PMID 22207575); TG(20:4(5Z,8Z,11Z,14Z)/16:1(9Z)/22:5(7Z,10Z,13Z,16Z,19Z)) (PMID 22207575); TG(20:4(5Z,8Z,11Z,14Z)/16:1(9Z)/22:6(4Z,7Z,10Z,13Z,16Z,19Z)) (PMID 22207575); TG(20:4(5Z,8Z,11Z,14Z)/16:1(9Z)/O-18:0) (PMID 22207575); TG(20:4(5Z,8Z,11Z,14Z)/18:1(11Z)/22:2(13Z,16Z)) (PMID 22207575); TG(20:4(5Z,8Z,11Z,14Z)/18:1(11Z)/22:4(7Z,10Z,13Z,16Z)) (PMID 22207575); TG(20:4(5Z,8Z,11Z,14Z)/18:1(11Z)/22:5(4Z,7Z,10Z,13Z,16Z)) (PMID 22207575); TG(20:4(5Z,8Z,11Z,14Z)/18:1(11Z)/18:3(9Z,12Z,15Z)) (PMID 22207575); TG(20:4(5Z,8Z,11Z,14Z)/18:1(11Z)/18:4(6Z,9Z,12Z,15Z)) (PMID 22207575); TG(20:4(5Z,8Z,11Z,14Z)/18:1(11Z)/20:4(8Z,11Z,14Z,17Z)) (PMID 22207575); TG(20:4(5Z,8Z,11Z,14Z)/18:1(11Z)/20:5(5Z,8Z,11Z,14Z,17Z)) (PMID 22207575); TG(20:4(5Z,8Z,11Z,14Z)/18:1(11Z)/22:5(7Z,10Z,13Z,16Z,19Z)) (PMID 22207575); TG(20:4(5Z,8Z,11Z,14Z)/18:1(11Z)/22:6(4Z,7Z,10Z,13Z,16Z,19Z)) (PMID 22207575); TG(20:4(5Z,8Z,11Z,14Z)/18:1(11Z)/O-18:0) (PMID 22207575); TG(20:4(5Z,8Z,11Z,14Z)/18:1(9Z)/20:4(5Z,8Z,11Z,14Z)) (PMID 22207575); TG(20:4(5Z,8Z,11Z,14Z)/18:1(9Z)/22:2(13Z,16Z)) (PMID 22207575); TG(20:4(5Z,8Z,11Z,14Z)/18:1(9Z)/22:4(7Z,10Z,13Z,16Z)) (PMID 22207575); TG(20:4(5Z,8Z,11Z,14Z)/18:1(9Z)/22:5(4Z,7Z,10Z,13Z,16Z)) (PMID 22207575); TG(20:4(5Z,8Z,11Z,14Z)/18:1(9Z)/18:4(6Z,9Z,12Z,15Z)) (PMID 22207575); TG(20:4(5Z,8Z,11Z,14Z)/18:1(9Z)/20:4(8Z,11Z,14Z,17Z)) (PMID 22207575); TG(20:4(5Z,8Z,11Z,14Z)/18:1(9Z)/O-18:0) (PMID 22207575); TG(20:4(5Z,8Z,11Z,14Z)/20:1(11Z)/20:4(5Z,8Z,11Z,14Z)) (PMID 22207575); TG(20:4(5Z,8Z,11Z,14Z)/20:1(11Z)/22:2(13Z,16Z)) (PMID 22207575); TG(20:4(5Z,8Z,11Z,14Z)/20:1(11Z)/22:4(7Z,10Z,13Z,16Z)) (PMID 22207575); TG(20:4(5Z,8Z,11Z,14Z)/20:1(11Z)/22:5(4Z,7Z,10Z,13Z,16Z)) (PMID 22207575); TG(20:4(5Z,8Z,11Z,14Z)/20:1(11Z)/18:3(9Z,12Z,15Z)) (PMID 22207575); TG(20:4(5Z,8Z,11Z,14Z)/20:1(11Z)/18:4(6Z,9Z,12Z,15Z)) (PMID 22207575); TG(20:4(5Z,8Z,11Z,14Z)/20:1(11Z)/20:4(8Z,11Z,14Z,17Z)) (PMID 22207575); TG(20:4(5Z,8Z,11Z,14Z)/20:1(11Z)/20:5(5Z,8Z,11Z,14Z,17Z)) (PMID 22207575); TG(20:4(5Z,8Z,11Z,14Z)/20:1(11Z)/22:5(7Z,10Z,13Z,16Z,19Z)) (PMID 22207575); TG(20:4(5Z,8Z,11Z,14Z)/20:1(11Z)/22:6(4Z,7Z,10Z,13Z,16Z,19Z)) (PMID 22207575); TG(20:4(5Z,8Z,11Z,14Z)/20:1(11Z)/O-18:0) (PMID 22207575); TG(20:4(5Z,8Z,11Z,14Z)/20:3(5Z,8Z,11Z)/20:4(5Z,8Z,11Z,14Z)) (PMID 22207575); TG(20:4(5Z,8Z,11Z,14Z)/20:3(5Z,8Z,11Z)/22:2(13Z,16Z)) (PMID 22207575); TG(20:4(5Z,8Z,11Z,14Z)/20:3(5Z,8Z,11Z)/22:4(7Z,10Z,13Z,16Z)) (PMID 22207575); TG(20:4(5Z,8Z,11Z,14Z)/20:3(5Z,8Z,11Z)/22:5(4Z,7Z,10Z,13Z,16Z)) (PMID 22207575); TG(20:4(5Z,8Z,11Z,14Z)/20:3(5Z,8Z,11Z)/18:3(9Z,12Z,15Z)) (PMID 22207575); TG(20:4(5Z,8Z,11Z,14Z)/20:3(5Z,8Z,11Z)/18:4(6Z,9Z,12Z,15Z)) (PMID 22207575); TG(20:4(5Z,8Z,11Z,14Z)/20:3(5Z,8Z,11Z)/20:4(8Z,11Z,14Z,17Z)) (PMID 22207575); TG(20:4(5Z,8Z,11Z,14Z)/20:3(5Z,8Z,11Z)/20:5(5Z,8Z,11Z,14Z,17Z)) (PMID 22207575); TG(20:4(5Z,8Z,11Z,14Z)/20:3(5Z,8Z,11Z)/22:5(7Z,10Z,13Z,16Z,19Z)) (PMID 22207575); TG(20:4(5Z,8Z,11Z,14Z)/20:3(5Z,8Z,11Z)/22:6(4Z,7Z,10Z,13Z,16Z,19Z)) (PMID 22207575); TG(20:4(5Z,8Z,11Z,14Z)/20:3(5Z,8Z,11Z)/O-18:0) (PMID 22207575); TG(20:4(5Z,8Z,11Z,14Z)/22:1(13Z)/20:4(5Z,8Z,11Z,14Z)) (PMID 22207575); TG(20:4(5Z,8Z,11Z,14Z)/22:1(13Z)/22:2(13Z,16Z)) (PMID 22207575); TG(20:4(5Z,8Z,11Z,14Z)/22:1(13Z)/22:4(7Z,10Z,13Z,16Z)) (PMID 22207575); TG(20:4(5Z,8Z,11Z,14Z)/22:1(13Z)/22:5(4Z,7Z,10Z,13Z,16Z)) (PMID 22207575); TG(20:4(5Z,8Z,11Z,14Z)/22:1(13Z)/18:3(9Z,12Z,15Z)) (PMID 22207575); TG(20:4(5Z,8Z,11Z,14Z)/22:1(13Z)/18:4(6Z,9Z,12Z,15Z)) (PMID 22207575); TG(20:4(5Z,8Z,11Z,14Z)/22:1(13Z)/20:4(8Z,11Z,14Z,17Z)) (PMID 22207575); TG(20:4(5Z,8Z,11Z,14Z)/22:1(13Z)/20:5(5Z,8Z,11Z,14Z,17Z)) (PMID 22207575); TG(20:4(5Z,8Z,11Z,14Z)/22:1(13Z)/22:5(7Z,10Z,13Z,16Z,19Z)) (PMID 22207575); TG(20:4(5Z,8Z,11Z,14Z)/22:1(13Z)/22:6(4Z,7Z,10Z,13Z,16Z,19Z)) (PMID 22207575); TG(20:4(5Z,8Z,11Z,14Z)/22:1(13Z)/O-18:0) (PMID 22207575); TG(20:4(5Z,8Z,11Z,14Z)/24:1(15Z)/20:4(5Z,8Z,11Z,14Z)) (PMID 22207575); TG(20:4(5Z,8Z,11Z,14Z)/24:1(15Z)/22:2(13Z,16Z)) (PMID 22207575); TG(20:4(5Z,8Z,11Z,14Z)/24:1(15Z)/22:4(7Z,10Z,13Z,16Z)) (PMID 22207575); TG(20:4(5Z,8Z,11Z,14Z)/24:1(15Z)/22:5(4Z,7Z,10Z,13Z,16Z)) (PMID 22207575); TG(20:4(5Z,8Z,11Z,14Z)/24:1(15Z)/18:3(9Z,12Z,15Z)) (PMID 22207575); TG(20:4(5Z,8Z,11Z,14Z)/24:1(15Z)/18:4(6Z,9Z,12Z,15Z)) (PMID 22207575); TG(20:4(5Z,8Z,11Z,14Z)/24:1(15Z)/20:4(8Z,11Z,14Z,17Z)) (PMID 22207575); TG(20:4(5Z,8Z,11Z,14Z)/24:1(15Z)/20:5(5Z,8Z,11Z,14Z,17Z)) (PMID 22207575); TG(20:4(5Z,8Z,11Z,14Z)/24:1(15Z)/22:5(7Z,10Z,13Z,16Z,19Z)) (PMID 22207575); TG(20:4(5Z,8Z,11Z,14Z)/24:1(15Z)/22:6(4Z,7Z,10Z,13Z,16Z,19Z)) (PMID 22207575); TG(20:4(5Z,8Z,11Z,14Z)/24:1(15Z)/O-18:0) (PMID 22207575); TG(20:4(5Z,8Z,11Z,14Z)/18:2(9Z,12Z)/20:4(5Z,8Z,11Z,14Z)) (PMID 22207575); TG(20:4(5Z,8Z,11Z,14Z)/18:2(9Z,12Z)/22:2(13Z,16Z)) (PMID 22207575); TG(20:4(5Z,8Z,11Z,14Z)/18:2(9Z,12Z)/22:4(7Z,10Z,13Z,16Z)) (PMID 22207575); TG(20:4(5Z,8Z,11Z,14Z)/18:2(9Z,12Z)/22:5(4Z,7Z,10Z,13Z,16Z)) (PMID 22207575); TG(20:4(5Z,8Z,11Z,14Z)/18:2(9Z,12Z)/18:4(6Z,9Z,12Z,15Z)) (PMID 22207575); TG(20:4(5Z,8Z,11Z,14Z)/18:2(9Z,12Z)/20:4(8Z,11Z,14Z,17Z)) (PMID 22207575); TG(20:4(5Z,8Z,11Z,14Z)/18:2(9Z,12Z)/O-18:0) (PMID 22207575); TG(20:4(5Z,8Z,11Z,14Z)/18:3(6Z,9Z,12Z)/20:4(5Z,8Z,11Z,14Z)) (PMID 22207575); TG(20:4(5Z,8Z,11Z,14Z)/18:3(6Z,9Z,12Z)/22:2(13Z,16Z)) (PMID 22207575); TG(20:4(5Z,8Z,11Z,14Z)/18:3(6Z,9Z,12Z)/22:4(7Z,10Z,13Z,16Z)) (PMID 22207575); TG(20:4(5Z,8Z,11Z,14Z)/18:3(6Z,9Z,12Z)/22:5(4Z,7Z,10Z,13Z,16Z)) (PMID 22207575); TG(20:4(5Z,8Z,11Z,14Z)/18:3(6Z,9Z,12Z)/18:3(9Z,12Z,15Z)) (PMID 22207575); TG(20:4(5Z,8Z,11Z,14Z)/18:3(6Z,9Z,12Z)/18:4(6Z,9Z,12Z,15Z)) (PMID 22207575); TG(20:4(5Z,8Z,11Z,14Z)/18:3(6Z,9Z,12Z)/20:4(8Z,11Z,14Z,17Z)) (PMID 22207575); TG(20:4(5Z,8Z,11Z,14Z)/18:3(6Z,9Z,12Z)/20:5(5Z,8Z,11Z,14Z,17Z)) (PMID 22207575); TG(20:4(5Z,8Z,11Z,14Z)/18:3(6Z,9Z,12Z)/22:5(7Z,10Z,13Z,16Z,19Z)) (PMID 22207575); TG(20:4(5Z,8Z,11Z,14Z)/18:3(6Z,9Z,12Z)/22:6(4Z,7Z,10Z,13Z,16Z,19Z)) (PMID 22207575); TG(20:4(5Z,8Z,11Z,14Z)/18:3(6Z,9Z,12Z)/O-18:0) (PMID 22207575); TG(20:4(5Z,8Z,11Z,14Z)/20:2n6/20:4(5Z,8Z,11Z,14Z)) (PMID 22207575); TG(20:4(5Z,8Z,11Z,14Z)/20:2n6/22:2(13Z,16Z)) (PMID 22207575); TG(20:4(5Z,8Z,11Z,14Z)/20:2n6/22:4(7Z,10Z,13Z,16Z)) (PMID 22207575); TG(20:4(5Z,8Z,11Z,14Z)/20:2n6/22:5(4Z,7Z,10Z,13Z,16Z)) (PMID 22207575); TG(20:4(5Z,8Z,11Z,14Z)/20:2n6/18:3(9Z,12Z,15Z)) (PMID 22207575); TG(20:4(5Z,8Z,11Z,14Z)/20:2n6/18:4(6Z,9Z,12Z,15Z)) (PMID 22207575); TG(20:4(5Z,8Z,11Z,14Z)/20:2n6/20:4(8Z,11Z,14Z,17Z)) (PMID 22207575); TG(20:4(5Z,8Z,11Z,14Z)/20:2n6/20:5(5Z,8Z,11Z,14Z,17Z)) (PMID 22207575); TG(20:4(5Z,8Z,11Z,14Z)/20:2n6/22:5(7Z,10Z,13Z,16Z,19Z)) (PMID 22207575); TG(20:4(5Z,8Z,11Z,14Z)/20:2n6/22:6(4Z,7Z,10Z,13Z,16Z,19Z)) (PMID 22207575); TG(20:4(5Z,8Z,11Z,14Z)/20:2n6/O-18:0) (PMID 22207575); TG(20:4(5Z,8Z,11Z,14Z)/20:3n6/20:4(5Z,8Z,11Z,14Z)) (PMID 22207575); TG(20:4(5Z,8Z,11Z,14Z)/20:3n6/22:2(13Z,16Z)) (PMID 22207575); TG(20:4(5Z,8Z,11Z,14Z)/20:3n6/22:4(7Z,10Z,13Z,16Z)) (PMID 22207575); TG(20:4(5Z,8Z,11Z,14Z)/20:3n6/22:5(4Z,7Z,10Z,13Z,16Z)) (PMID 22207575); TG(20:4(5Z,8Z,11Z,14Z)/20:3n6/18:3(9Z,12Z,15Z)) (PMID 22207575); TG(20:4(5Z,8Z,11Z,14Z)/20:3n6/18:4(6Z,9Z,12Z,15Z)) (PMID 22207575); TG(20:4(5Z,8Z,11Z,14Z)/20:3n6/20:4(8Z,11Z,14Z,17Z)) (PMID 22207575); TG(20:4(5Z,8Z,11Z,14Z)/20:3n6/20:5(5Z,8Z,11Z,14Z,17Z)) (PMID 22207575); TG(20:4(5Z,8Z,11Z,14Z)/20:3n6/22:5(7Z,10Z,13Z,16Z,19Z)) (PMID 22207575); TG(20:4(5Z,8Z,11Z,14Z)/20:3n6/22:6(4Z,7Z,10Z,13Z,16Z,19Z)) (PMID 22207575); TG(20:4(5Z,8Z,11Z,14Z)/20:3n6/O-18:0) (PMID 22207575); TG(20:4(5Z,8Z,11Z,14Z)/20:4(5Z,8Z,11Z,14Z)/20:4(5Z,8Z,11Z,14Z)) (PMID 22207575); TG(20:4(5Z,8Z,11Z,14Z)/20:4(5Z,8Z,11Z,14Z)/22:2(13Z,16Z)) (PMID 22207575); TG(20:4(5Z,8Z,11Z,14Z)/20:4(5Z,8Z,11Z,14Z)/22:4(7Z,10Z,13Z,16Z)) (PMID 22207575); TG(20:4(5Z,8Z,11Z,14Z)/20:4(5Z,8Z,11Z,14Z)/22:5(4Z,7Z,10Z,13Z,16Z)) (PMID 22207575); TG(20:4(5Z,8Z,11Z,14Z)/20:4(5Z,8Z,11Z,14Z)/18:4(6Z,9Z,12Z,15Z)) (PMID 22207575); TG(20:4(5Z,8Z,11Z,14Z)/20:4(5Z,8Z,11Z,14Z)/20:4(8Z,11Z,14Z,17Z)) (PMID 22207575); TG(20:4(5Z,8Z,11Z,14Z)/20:4(5Z,8Z,11Z,14Z)/20:5(5Z,8Z,11Z,14Z,17Z)) (PMID 22207575); TG(20:4(5Z,8Z,11Z,14Z)/20:4(5Z,8Z,11Z,14Z)/22:5(7Z,10Z,13Z,16Z,19Z)) (PMID 22207575); TG(20:4(5Z,8Z,11Z,14Z)/20:4(5Z,8Z,11Z,14Z)/O-18:0) (PMID 22207575); TG(20:4(5Z,8Z,11Z,14Z)/22:2(13Z,16Z)/20:4(5Z,8Z,11Z,14Z)) (PMID 22207575); TG(20:4(5Z,8Z,11Z,14Z)/22:2(13Z,16Z)/22:2(13Z,16Z)) (PMID 22207575); TG(20:4(5Z,8Z,11Z,14Z)/22:2(13Z,16Z)/22:4(7Z,10Z,13Z,16Z)) (PMID 22207575)